Shewanella_baltica_S4_bc04_testmultiplegenomes (TheMEMOLab/SalmonMicrobialGenomeAtlas_SMGA): Pyrimidine metabolism
Organism: Shewanella baltica
68 reactions and 48 genes.
The model file names no subsystems; reactions are grouped by the subsystem or pathway that their identifiers have in BiGG, VMH, KEGG or MetaCyc, so a group may be only a fragment of its pathway.

reaction | equation | compartment | EC | gene rule | PMID
ATP 2 deoxy 5 hydroxymethylcytidine 5 diphosphate phosphotransferase | ATP + 2do5hmc5dp → ADP + 2do5hmc5tp | cytosol | 2.7.4.6 | Shewanella_baltica_S4_bc04__testmultiplegenomes.RAST.CDS.2698 | -
UDP phosphohydrolase | H2O + UDP → 2 H+ + Phosphate + UMP | cytosol | 3.6.1.5, 3.6.1.6 | Shewanella_baltica_S4_bc04__testmultiplegenomes.RAST.CDS.117 | -
ATP UMP phosphotransferase | ATP + H+ + UMP ⇌ ADP + UDP | cytosol | 2.7.4.14, 2.7.4.22, 2.7.4.4 | Shewanella_baltica_S4_bc04__testmultiplegenomes.RAST.CDS.3960 | -
Uridine 5 monophosphate phosphohydrolase | H2O + UMP → Phosphate + Uridine | cytosol | 3.1.3.5 | (Shewanella_baltica_S4_bc04__testmultiplegenomes.RAST.CDS.3365 or Shewanella_baltica_S4_bc04__testmultiplegenomes.RAST.CDS.1594 or Shewanella_baltica_S4_bc04__testmultiplegenomes.RAST.CDS.3366 or Shewanella_baltica_S4_bc04__testmultiplegenomes.RAST.CDS.1595) or (Shewanella_baltica_S4_bc04__testmultiplegenomes.RAST.CDS.2355 or Shewanella_baltica_S4_bc04__testmultiplegenomes.RAST.CDS.4065) or (Shewanella_baltica_S4_bc04__testmultiplegenomes.RAST.CDS.1595 or Shewanella_baltica_S4_bc04__testmultiplegenomes.RAST.CDS.1594) | -
UTP uridine 5 phosphotransferase | UTP + Uridine → H+ + UDP + UMP | cytosol | 2.7.1.48 | Shewanella_baltica_S4_bc04__testmultiplegenomes.RAST.CDS.2591 | -
ITP uridine 5 phosphotransferase | H+ + UMP + IDP → ITP + Uridine | cytosol | 2.7.1.48 | Shewanella_baltica_S4_bc04__testmultiplegenomes.RAST.CDS.2591 | -
ITP cytidine 5 phosphotransferase | Cytidine + ITP ⇌ H+ + CMP + IDP | cytosol | 2.7.1.48 | Shewanella_baltica_S4_bc04__testmultiplegenomes.RAST.CDS.2591 | -
Uridine ribohydrolase | H2O + Uridine ⇌ Uracil + D-Ribose | cytosol | 3.2.2.3, 3.2.2.8 | Shewanella_baltica_S4_bc04__testmultiplegenomes.RAST.CDS.1014 | -
Cytidine ribohydrolase | H2O + Cytidine ⇌ Cytosine + D-Ribose | cytosol | 3.2.2.3, 3.2.2.8 | Shewanella_baltica_S4_bc04__testmultiplegenomes.RAST.CDS.1014 | -
Cytidine 5 monophosphate phosphoribohydrolase | H2O + CMP ⇌ Cytosine + Alpha-D-Ribose 5-phosphate | cytosol | 3.2.2.10 | Shewanella_baltica_S4_bc04__testmultiplegenomes.RAST.CDS.1776 or Shewanella_baltica_S4_bc04__testmultiplegenomes.RAST.CDS.1777 | -
Cytosine aminohydrolase | H2O + H+ + Cytosine → Ammonium + Uracil | cytosol | 3.5.4.1 | Shewanella_baltica_S4_bc04__testmultiplegenomes.RAST.CDS.4161 | -
UMP diphosphate phospho alpha D ribosyltransferase | 5-Phospho-alpha-D-ribose 1-diphosphate + Uracil → H+ + Diphosphate + UMP | cytosol | 2.4.2.9 | Shewanella_baltica_S4_bc04__testmultiplegenomes.RAST.CDS.3493 | -
dATP uridine 5 phosphotransferase | Uridine + DATP ⇌ H+ + UMP + DADP | cytosol | 2.7.1.48 | Shewanella_baltica_S4_bc04__testmultiplegenomes.RAST.CDS.2591 | -
dGTP uridine 5 phosphotransferase | Uridine + DGTP ⇌ H+ + UMP + DGDP | cytosol | 2.7.1.48 | Shewanella_baltica_S4_bc04__testmultiplegenomes.RAST.CDS.2591 | -
dCTP uridine 5 phosphotransferase | H+ + UMP + DCDP → Uridine + DCTP | cytosol | 2.7.1.48 | Shewanella_baltica_S4_bc04__testmultiplegenomes.RAST.CDS.2591 | -
dCTP aminohydrolase | H2O + H+ + DCTP → Ammonium + DUTP | cytosol | 3.5.4.13 | Shewanella_baltica_S4_bc04__testmultiplegenomes.RAST.CDS.2592 | -
dUTP nucleotidohydrolase | H2O + DUTP → 2 H+ + Diphosphate + DUMP | cytosol | 3.6.1.19, 3.6.1.23 | Shewanella_baltica_S4_bc04__testmultiplegenomes.RAST.CDS.5368 | -
ATP dUMP phosphotransferase | ATP + H+ + DUMP ⇌ ADP + DUDP | cytosol | 2.7.4.4, 2.7.4.9 | Shewanella_baltica_S4_bc04__testmultiplegenomes.RAST.CDS.2595 | -
ATP dUDP phosphotransferase | ATP + DUDP ⇌ ADP + DUTP | cytosol | 2.7.4.6 | Shewanella_baltica_S4_bc04__testmultiplegenomes.RAST.CDS.2698 | -
dUTP cytidine 5 phosphotransferase | Cytidine + DUTP ⇌ H+ + CMP + DUDP | cytosol | 2.7.1.48 | Shewanella_baltica_S4_bc04__testmultiplegenomes.RAST.CDS.2591 | -
dUTP uridine 5 phosphotransferase | H+ + UMP + DUDP → Uridine + DUTP | cytosol | 2.7.1.48 | Shewanella_baltica_S4_bc04__testmultiplegenomes.RAST.CDS.2591 | -
Uridine phosphate alpha D ribosyltransferase | Phosphate + Uridine ⇌ Uracil + Alpha-D-Ribose 1-phosphate | cytosol | 2.4.2.2, 2.4.2.3 | Shewanella_baltica_S4_bc04__testmultiplegenomes.RAST.CDS.5190 | -
deoxyuridine orthophosphate 2 deoxy D ribosyltransferase | Phosphate + Deoxyuridine ⇌ Uracil + 2-Deoxy-D-ribose 1-phosphate | cytosol | 2.4.2.1, 2.4.2.23, 2.4.2.3 | Shewanella_baltica_S4_bc04__testmultiplegenomes.RAST.CDS.3407 or Shewanella_baltica_S4_bc04__testmultiplegenomes.RAST.CDS.1471 | -
thymidine phosphate deoxy alpha D ribosyltransferase | Phosphate + Thymidine ⇌ Thymine + 2-Deoxy-D-ribose 1-phosphate | cytosol | 2.4.2.2, 2.4.2.4 | Shewanella_baltica_S4_bc04__testmultiplegenomes.RAST.CDS.1468 | -
dTTP uridine 5 phosphotransferase | Uridine + DTTP → H+ + UMP + DTDP | cytosol | 2.7.1.48 | Shewanella_baltica_S4_bc04__testmultiplegenomes.RAST.CDS.2591 | -
ATP dTMP phosphotransferase | ATP + H+ + DTMP ⇌ ADP + DTDP | cytosol | 2.7.4.12, 2.7.4.13, 2.7.4.9 | Shewanella_baltica_S4_bc04__testmultiplegenomes.RAST.CDS.2595 | -
5 10 Methylenetetrahydrofolate dUMP C methyltransferase | 5,10-Methylenetetrahydrofolate + DUMP → 7,8-Dihydrofolate + DTMP | cytosol | 2.1.1.45 | Shewanella_baltica_S4_bc04__testmultiplegenomes.RAST.CDS.4246 or Shewanella_baltica_S4_bc04__testmultiplegenomes.RAST.CDS.4245 or Shewanella_baltica_S4_bc04__testmultiplegenomes.RAST.CDS.4247 | -
Thymidylate 5 phosphohydrolase | H2O + DTMP → Phosphate + Thymidine | cytosol | 3.1.3.35, 3.1.3.5 | (Shewanella_baltica_S4_bc04__testmultiplegenomes.RAST.CDS.1595 or Shewanella_baltica_S4_bc04__testmultiplegenomes.RAST.CDS.3366 or Shewanella_baltica_S4_bc04__testmultiplegenomes.RAST.CDS.1594 or Shewanella_baltica_S4_bc04__testmultiplegenomes.RAST.CDS.3365) or (Shewanella_baltica_S4_bc04__testmultiplegenomes.RAST.CDS.2355 or Shewanella_baltica_S4_bc04__testmultiplegenomes.RAST.CDS.4065) or (Shewanella_baltica_S4_bc04__testmultiplegenomes.RAST.CDS.1594 or Shewanella_baltica_S4_bc04__testmultiplegenomes.RAST.CDS.1595) | -
ATP thymidine 5 phosphotransferase | ATP + Thymidine → H+ + ADP + DTMP | cytosol | 2.7.1.21 | Shewanella_baltica_S4_bc04__testmultiplegenomes.RAST.CDS.1997 or Shewanella_baltica_S4_bc04__testmultiplegenomes.RAST.CDS.1998 | -
2 Deoxyuridine 5 monophosphate phosphohydrolase | H2O + DUMP → Phosphate + Deoxyuridine | cytosol | 3.1.3.5 | (Shewanella_baltica_S4_bc04__testmultiplegenomes.RAST.CDS.1594 or Shewanella_baltica_S4_bc04__testmultiplegenomes.RAST.CDS.1595) or (Shewanella_baltica_S4_bc04__testmultiplegenomes.RAST.CDS.1594 or Shewanella_baltica_S4_bc04__testmultiplegenomes.RAST.CDS.1595) or (Shewanella_baltica_S4_bc04__testmultiplegenomes.RAST.CDS.4065 or Shewanella_baltica_S4_bc04__testmultiplegenomes.RAST.CDS.2355) or (Shewanella_baltica_S4_bc04__testmultiplegenomes.RAST.CDS.3365 or Shewanella_baltica_S4_bc04__testmultiplegenomes.RAST.CDS.1594 or Shewanella_baltica_S4_bc04__testmultiplegenomes.RAST.CDS.3366 or Shewanella_baltica_S4_bc04__testmultiplegenomes.RAST.CDS.1595) | -
ATP deoxyuridine 5 phosphotransferase | ATP + Deoxyuridine → H+ + ADP + DUMP | cytosol | 2.7.1.21 | Shewanella_baltica_S4_bc04__testmultiplegenomes.RAST.CDS.1997 or Shewanella_baltica_S4_bc04__testmultiplegenomes.RAST.CDS.1998 | -
ATP dCDP phosphotransferase | ATP + DCDP ⇌ ADP + DCTP | cytosol | 2.7.4.6 | Shewanella_baltica_S4_bc04__testmultiplegenomes.RAST.CDS.2698 | -
dCTP cytidine 5 phosphotransferase | Cytidine + DCTP ⇌ H+ + CMP + DCDP | cytosol | 2.7.1.48 | Shewanella_baltica_S4_bc04__testmultiplegenomes.RAST.CDS.2591 | -
ATP dCMP phosphotransferase | ATP + H+ + DCMP ⇌ ADP + DCDP | cytosol | 2.7.4.14, 2.7.4.25 | Shewanella_baltica_S4_bc04__testmultiplegenomes.RAST.CDS.2837 | -
UDP glucose glucophosphohydrolase | H2O + UDPglucose → 2 H+ + UMP + D-Glucose 1-phosphate | cytosol | 3.6.1.45, 3.6.1.8, 3.6.1.9 | Shewanella_baltica_S4_bc04__testmultiplegenomes.RAST.CDS.2355 | -
Cytidine 5 monophosphate phosphohydrolase | H2O + CMP → Phosphate + Cytidine | cytosol | 3.1.3.5, 3.1.3.91 | (Shewanella_baltica_S4_bc04__testmultiplegenomes.RAST.CDS.1595 or Shewanella_baltica_S4_bc04__testmultiplegenomes.RAST.CDS.3366 or Shewanella_baltica_S4_bc04__testmultiplegenomes.RAST.CDS.1594 or Shewanella_baltica_S4_bc04__testmultiplegenomes.RAST.CDS.3365) or (Shewanella_baltica_S4_bc04__testmultiplegenomes.RAST.CDS.2355 or Shewanella_baltica_S4_bc04__testmultiplegenomes.RAST.CDS.4065) or (Shewanella_baltica_S4_bc04__testmultiplegenomes.RAST.CDS.1594 or Shewanella_baltica_S4_bc04__testmultiplegenomes.RAST.CDS.1595) | -
ATP cytidine 5 phosphotransferase | ATP + Cytidine → H+ + ADP + CMP | cytosol | 2.7.1.-, 2.7.1.213, 2.7.1.48 | Shewanella_baltica_S4_bc04__testmultiplegenomes.RAST.CDS.2591 | -
UTP cytidine 5 phosphotransferase | UTP + Cytidine → H+ + UDP + CMP | cytosol | 2.7.1.48 | Shewanella_baltica_S4_bc04__testmultiplegenomes.RAST.CDS.2591 | -
GTP cytidine 5 phosphotransferase | GTP + Cytidine → H+ + GDP + CMP | cytosol | 2.7.1.-, 2.7.1.48 | Shewanella_baltica_S4_bc04__testmultiplegenomes.RAST.CDS.2591 | -
dATP cytidine 5 phosphotransferase | Cytidine + DATP → H+ + CMP + DADP | cytosol | 2.7.1.48 | Shewanella_baltica_S4_bc04__testmultiplegenomes.RAST.CDS.2591 | -
Cytidine aminohydrolase | H2O + H+ + Cytidine → Ammonium + Uridine | cytosol | 3.5.4.5 | Shewanella_baltica_S4_bc04__testmultiplegenomes.RAST.CDS.3616 or Shewanella_baltica_S4_bc04__testmultiplegenomes.RAST.CDS.3617 | -
dGTP cytidine 5 phosphotransferase | Cytidine + DGTP → H+ + CMP + DGDP | cytosol | 2.7.1.48 | Shewanella_baltica_S4_bc04__testmultiplegenomes.RAST.CDS.2591 | -
dTTP cytidine 5 phosphotransferase | Cytidine + DTTP → H+ + CMP + DTDP | cytosol | 2.7.1.48 | Shewanella_baltica_S4_bc04__testmultiplegenomes.RAST.CDS.2591 | -
ATP CMP phosphotransferase | ATP + H+ + CMP ⇌ ADP + CDP | cytosol | 2.7.4.14, 2.7.4.25 | Shewanella_baltica_S4_bc04__testmultiplegenomes.RAST.CDS.2837 | -
CDP phosphohydrolase | H2O + CDP → 2 H+ + Phosphate + CMP | cytosol | 3.6.1.5, 3.6.1.6 | Shewanella_baltica_S4_bc04__testmultiplegenomes.RAST.CDS.117 | -
2 Deoxycytidine diphosphate oxidized thioredoxin 2 oxidoreductase | CDP + Reduced thioredoxin → H2O + DCDP + Oxidized thioredoxin | cytosol | 1.17.4.1 | (Shewanella_baltica_S4_bc04__testmultiplegenomes.RAST.CDS.2818 or Shewanella_baltica_S4_bc04__testmultiplegenomes.RAST.CDS.2817) or Shewanella_baltica_S4_bc04__testmultiplegenomes.RAST.CDS.2819 | -
hydrogen carbonate L glutamine amido ligase ADP forming carbamate phosphorylating | 2 ATP + H2O + L-Glutamine + Bicarbonate → 2 H+ + 2 ADP + Phosphate + L-Glutamate + Carbamoyl phosphate | cytosol | 6.3.5.5 | Shewanella_baltica_S4_bc04__testmultiplegenomes.RAST.CDS.1357 and Shewanella_baltica_S4_bc04__testmultiplegenomes.RAST.CDS.1358 | -
carbamoyl phosphate L aspartate carbamoyltransferase | Carbamoyl phosphate + L-Aspartate → H+ + Phosphate + N-Carbamoyl-L-aspartate | cytosol | 2.1.3.2 | Shewanella_baltica_S4_bc04__testmultiplegenomes.RAST.CDS.4297 | -
S dihydroorotate amidohydrolase | H2O + dhor_S ⇌ H+ + N-Carbamoyl-L-aspartate | cytosol | 3.5.2.3 | Shewanella_baltica_S4_bc04__testmultiplegenomes.RAST.CDS.4574 or Shewanella_baltica_S4_bc04__testmultiplegenomes.RAST.CDS.4575 | -
5 Methylcytosine aminohydrolase | H2O + H+ + 5mtc → Ammonium + Thymine | cytosol | 3.5.4.1 | Shewanella_baltica_S4_bc04__testmultiplegenomes.RAST.CDS.4161 | -
2 Deoxycytidine 5 monophosphate phosphohydrolase | H2O + DCMP → Phosphate + Deoxycytidine | cytosol | 3.1.3.-, 3.1.3.5 | (Shewanella_baltica_S4_bc04__testmultiplegenomes.RAST.CDS.1595 or Shewanella_baltica_S4_bc04__testmultiplegenomes.RAST.CDS.1594) or (Shewanella_baltica_S4_bc04__testmultiplegenomes.RAST.CDS.2355 or Shewanella_baltica_S4_bc04__testmultiplegenomes.RAST.CDS.4065) or (Shewanella_baltica_S4_bc04__testmultiplegenomes.RAST.CDS.3366 or Shewanella_baltica_S4_bc04__testmultiplegenomes.RAST.CDS.1594 or Shewanella_baltica_S4_bc04__testmultiplegenomes.RAST.CDS.3365 or Shewanella_baltica_S4_bc04__testmultiplegenomes.RAST.CDS.1595) | -
Deoxycytidine aminohydrolase | H2O + H+ + Deoxycytidine → Ammonium + Deoxyuridine | cytosol | 3.5.4.14, 3.5.4.5 | Shewanella_baltica_S4_bc04__testmultiplegenomes.RAST.CDS.3617 or Shewanella_baltica_S4_bc04__testmultiplegenomes.RAST.CDS.3616 | -
Orotidine 5 phosphate diphosphate phospho alpha D ribosyl transferase | 5-Phospho-alpha-D-ribose 1-diphosphate + Orotate → H+ + Diphosphate + Orotidine 5'-phosphate | cytosol | 2.4.2.10 | Shewanella_baltica_S4_bc04__testmultiplegenomes.RAST.CDS.5374 | -
orotidine 5 phosphate carboxy lyase UMP forming | H+ + Orotidine 5'-phosphate → CO2 + UMP | cytosol | 4.1.1.23 | Shewanella_baltica_S4_bc04__testmultiplegenomes.RAST.CDS.2842 | -
ATP dTDP phosphotransferase | ADP + DTTP → ATP + DTDP | cytosol | 2.7.4.6 | Shewanella_baltica_S4_bc04__testmultiplegenomes.RAST.CDS.2698 | -
2 3 Cyclic UMP 3 nucleotidohydrolase | H2O + 2',3'-Cyclic UMP → H+ + 3 UMP | cytosol | 3.1.4.16 | Shewanella_baltica_S4_bc04__testmultiplegenomes.RAST.CDS.2286 | -
2 3 Cyclic CMP 3 nucleotidohydrolase | H2O + 2',3'-Cyclic CMP → H+ + 3 CMP | cytosol | 3.1.4.16 | Shewanella_baltica_S4_bc04__testmultiplegenomes.RAST.CDS.2286 | -
NADPH oxidized thioredoxin oxidoreductase | NADP+ + Reduced thioredoxin → H+ + NADPH + Oxidized thioredoxin | cytosol | 1.6.4.5, 1.8.1.9 | Shewanella_baltica_S4_bc04__testmultiplegenomes.RAST.CDS.2922 | -
2 Deoxyuridine 5 diphosphate oxidized thioredoxin 2 oxidoreductase | UDP + Reduced thioredoxin → H2O + DUDP + Oxidized thioredoxin | cytosol | 1.17.4.1 | (Shewanella_baltica_S4_bc04__testmultiplegenomes.RAST.CDS.2817 or Shewanella_baltica_S4_bc04__testmultiplegenomes.RAST.CDS.2818) or Shewanella_baltica_S4_bc04__testmultiplegenomes.RAST.CDS.2819 | -
ATP UDP phosphotransferase | ADP + UTP → ATP + UDP | cytosol | 2.7.4.6 | Shewanella_baltica_S4_bc04__testmultiplegenomes.RAST.CDS.2698 | -
CTP diphosphohydrolase diphosphate forming | H2O + CTP → 2 H+ + Diphosphate + CMP | cytosol | 3.6.1.-, 3.6.1.65, 3.6.1.8 | Shewanella_baltica_S4_bc04__testmultiplegenomes.RAST.CDS.1585 | -
CTP aminohydrolase | H2O + H+ + CTP → Ammonium + UTP | cytosol | 3.5.4.13 | Shewanella_baltica_S4_bc04__testmultiplegenomes.RAST.CDS.2592 | -
UTP ammonia ligase ADP forming | ATP + Ammonium + UTP → 2 H+ + ADP + Phosphate + CTP | cytosol | 6.3.4.2 | Shewanella_baltica_S4_bc04__testmultiplegenomes.RAST.CDS.1586 or Shewanella_baltica_S4_bc04__testmultiplegenomes.RAST.CDS.1587 | -
ATP CDP phosphotransferase | ADP + CTP → ATP + CDP | cytosol | 2.7.4.6 | Shewanella_baltica_S4_bc04__testmultiplegenomes.RAST.CDS.2698 | -
2 Deoxyuridine 5 triphosphate oxydized thioredoxin 2 oxidoreductase | CTP + Reduced thioredoxin → H2O + DCTP + Oxidized thioredoxin | cytosol | 1.17.4.2 | Shewanella_baltica_S4_bc04__testmultiplegenomes.RAST.CDS.3658 or Shewanella_baltica_S4_bc04__testmultiplegenomes.RAST.CDS.3657 or Shewanella_baltica_S4_bc04__testmultiplegenomes.RAST.CDS.3659 | -
UTP L glutamine amido ligase ADP forming | ATP + H2O + L-Glutamine + UTP → 2 H+ + ADP + Phosphate + L-Glutamate + CTP | cytosol | 6.3.4.2 | Shewanella_baltica_S4_bc04__testmultiplegenomes.RAST.CDS.1587 or Shewanella_baltica_S4_bc04__testmultiplegenomes.RAST.CDS.1586 | -
Uridine triphosphate pyrophosphohydrolase | H2O + UTP → 2 H+ + Diphosphate + UMP | cytosol | 3.6.1.19, 3.6.1.8 | Shewanella_baltica_S4_bc04__testmultiplegenomes.RAST.CDS.1585 | -
2 Deoxyuridine 5 triphosphate oxydized thioredoxin 2 oxidoreductase | UTP + Reduced thioredoxin → H2O + DUTP + Oxidized thioredoxin | cytosol | 1.17.4.2 | Shewanella_baltica_S4_bc04__testmultiplegenomes.RAST.CDS.3659 or Shewanella_baltica_S4_bc04__testmultiplegenomes.RAST.CDS.3657 or Shewanella_baltica_S4_bc04__testmultiplegenomes.RAST.CDS.3658 | -